One subsystem of SRR9206184.asm1 (Gibbons-Lab/2021_microbiome_course_data), a genome-scale metabolic model of an organism or community that the file does not name: 14 reactions and 11 genes.
The model file names no subsystems; reactions are grouped by the subsystem or pathway that their identifiers have in BiGG, VMH, KEGG or MetaCyc, so a group may be only a fragment of its pathway.

1. Agmatine deaminase, EC 3.5.3.12
   Agmatine + H2O => N-Carbamoylputrescine + Ammonium  (cytosol)
   Genes: k141_22_57

2. N-carbamoylputrescine amidohydrolase
   N-Carbamoylputrescine + 2 H2O + H+ => Bicarbonate + Ammonium + Putrescine  (cytosol)
   Genes: k141_22_56

3. Allantoinase, EC 3.5.2.5
   Allantoin + H2O => Allantoate + H+  (cytosol)
   Genes: k141_107_27

4. Glycine cleavage system, cytosol, EC 1.4.4.2, 1.8.1.4, 2.1.2.10
   CO2 + 5,10-Methylenetetrahydrofolate + NADH + Ammonium => Glycine + NAD+ + 5,6,7,8-Tetrahydrofolate  (cytosol)
   Genes: k141_150_6

5. NADH:flavorubredoxin oxidoreductase, EC 1.7.1.14
   H+ + NADH + 2 Nitric oxide => H2O + Nitrous oxide + NAD+  (cytosol)
   Genes: k141_153_12 or (k141_139_31 and k141_153_12)

6. Nitrous oxide reductase (nadh), EC 1.7.99.6
   H+ + Nitrous oxide + NADH => H2O + Nitrogen + NAD+  (cytosol)
   Genes: k141_130_120

7. Nitrite Reductase (NADPH), EC 1.7.1.4
   5 H+ + 3 NADPH + Nitrite => 2 H2O + 3 NADP+ + Ammonium  (cytosol)
   Genes: k141_94_7

8. Nitrite Reductase (Ubiquinole-8, periplasm)
   2 H+ [periplasm] + Nitrite [periplasm] + 3 Ubiquinol-8 [cytosol] => 2 H2O [periplasm] + Ammonium [periplasm] + 3 Ubiquinone-8 [cytosol]
   Genes: k141_49_93

9. Nitrite Reductase (Menaquinole-8, periplasm)
   2 H+ [periplasm] + 3 Menaquinol 8 [cytosol] + Nitrite [periplasm] => 2 H2O [periplasm] + 3 Menaquinone 8 [cytosol] + Ammonium [periplasm]
   Genes: k141_49_93

10. Nitrite reductase (NADH)
   4 H+ + 3 NADH + Nitrite => H2O + 3 NAD+ + Ammonium hydroxide  (cytosol)
   Genes: k141_94_7

11. Nitrite reductase (NADPH), EC 1.7.1.4
   4 H+ + 3 NADPH + Nitrite => H2O + 3 NADP+ + Ammonium hydroxide  (cytosol)
   Genes: k141_94_7

12. Ureidoglycolate hydrolase, EC 3.5.1.116, 3.5.3.19
   H2O + 2 H+ + (-)-Ureidoglycolate => CO2 + Glyoxylate + 2 Ammonium  (cytosol)

13. Glutamate dehydrogenase (NAD), EC 1.4.1.2, 1.4.1.3, 1.4.1.4
   L-Glutamate + H2O + NAD+ <=> 2-Oxoglutarate + 2 H+ + NADH + Ammonia  (cytosol)
   Genes: k141_131_10

14. L-glutamate ferredoxin oxidoreductase, EC 1.4.7.1
   2-Oxoglutarate + 2 Reduced ferredoxin + L-Glutamine + 2 H+ => 2 Oxidized ferredoxin + 2 L-Glutamate  (cytosol)
   Genes: k141_64_18

Subsystem: Nitrogen metabolism